16bestgem Ectocarpus sp6 SP: cholesterol biosynthesis II (via 24,25-dihydrolanosterol)
Organism: Ectocarpus
6 reactions and 10 genes.

1. 5alpha-cholest-7-en-3beta-ol, NADH:oxygen 5-oxidoreductase
   lathosterol + 2 a ferrocytochrome b5 + dioxygen + 2 H+ -> 7-dehydrocholesterol + 2 a ferricytochrome b5 + 2 H2O  (cytosol)
   Genes: (Ecto_sp6_S_contig68_15681_1) or (Ecto_sp6_S_contig49_13073_1)

2. Cholesterol:NADP+ delta7-oxidoreductase
   7-dehydrocholesterol + NADPH + H+ -> cholesterol + NADP+  (cytosol)
   Genes: (Ecto_sp6_S_contig2_5978_1) or (Ecto_sp6_S_contig117_1838_1 and Ecto_sp6_S_contig127_2499_1)

3. 24,25-dihydrolanosterol 14-demethylase
   24,25-dihydrolanosterol + 3 dioxygen + 3 a reduced [NADPH-hemoprotein reductase] -> 4,4-dimethyl-5-α-cholesta-8,14-dien-3-β-ol + formate + 4 H2O + 3 an oxidized [NADPH-hemoprotein reductase] + H+  (cytosol)
   Genes: Ecto_sp6_S_contig41_12005_1

4. RXN66-14
   H+ + 4,4-dimethyl-5-α-cholesta-8,14-dien-3-β-ol + NADPH -> 4,4-dimethyl-5α-cholesta-8-en-3β-ol + NADP+  (cytosol)
   Genes: (Ecto_sp6_S_contig68_15728_1) or (Ecto_sp6_S_contig27_8155_1)

5. C-4 methylsterol oxidase
   4,4-dimethyl-5α-cholesta-8-en-3β-ol + 3 dioxygen + 6 a ferrocytochrome b5 + 5 H+ -> 4α-carboxy-4β-methyl-5α-cholesta-8-en-3β-ol + 6 a ferricytochrome b5 + 4 H2O  (cytosol)
   Genes: (Ecto_sp6_S_contig24_7482_1) or (Ecto_sp6_S_contig24_7481_1)

6. 4α-methyl-cholesta-8-enol 4- monooxygenase
   4α-methyl-5α-cholesta-8-en-3-ol + 3 dioxygen + 6 a ferrocytochrome b5 + 5 H+ -> 4α-carboxy-5α-cholesta-8-en-3β-ol + 6 a ferricytochrome b5 + 4 H2O  (cytosol)
   Genes: (Ecto_sp6_S_contig24_7482_1) or (Ecto_sp6_S_contig24_7481_1)